Path2Models BMID000000141369: Glycine, serine and threonine metabolism
Organism: Clostridium perfringens (strain SM101 / Type A)
21 reactions and 30 genes.
The model assigns no subsystems; reactions are grouped by the KEGG pathway of their KEGG reaction, so a group may be only a fragment of its pathway. Arrows are two-way because the pipeline did not curate directions.

reaction | equation | compartment | EC | gene rule | PMID
MNXR861_i: ATP:L-aspartate 4-phosphotransferase | ATP + L-aspartate(1-) ⇌ 4-phosphonato-L-aspartic acid(2-) + ADP | intracellular | 2.7.2.4 | CPR_1650 or MetaCyc_GI76_1661_MONOMER | -
MNXR832_i: L-Aspartate-4-semialdehyde:NADP+ oxidoreductase (phosphorylating) | H(+) + 4-phosphonato-L-aspartic acid(2-) + NADPH ⇌ L-aspartate 4-semialdehyde + NADP(+) + phosphate | intracellular | 1.2.1.11 | CPR_1871 or MetaCyc_GI76_1882_MONOMER | -
MNXR3045_i: L-homoserine:NADP+ oxidoreductase | H(+) + L-aspartate 4-semialdehyde + NADPH ⇌ L-homoserine zwitterion + NADP(+) | intracellular | 1.1.1.3 | MetaCyc_GI76_1661_MONOMER | -
MNXR58187_i: CDP-diacylglycerol:L-serine 3-phosphatidyltransferase | H(+) + CMP + 3-sn-phosphatidyl-L-serine ⇌ a CDP-diacylglycerol + L-serine | intracellular | 2.7.8.8 | CPR_1329 or MetaCyc_GI76_1342_MONOMER | -
MNXR2619_i: 5,10-Methylenetetrahydrofolate:glycine hydroxymethyltransferase | (6R)-5,10-methylenetetrahydrofolate + H2O + glycine ⇌ L-serine + (6S)-5,6,7,8-tetrahydrofolate | intracellular | 2.1.2.1 | CPR_1895 or MetaCyc_GI76_1906_MONOMER | -
MNXR4812_i: L-serine ammonia-lyase | NH4(+) + pyruvate ⇌ L-serine | intracellular | 4.2.1.13, 4.3.1.15, 4.3.1.17, 4.3.1.19 | CPR_1057 or CPR_1058 or CPR_2642 or CPR_2643 or CPR_1181 or MetaCyc_GI76_1073_MONOMER or MetaCyc_GI76_1074_MONOMER or MetaCyc_GI76_2659_MONOMER or MetaCyc_GI76_2660_MONOMER | -
MNXR5465_i: L-Serine:glyoxylate aminotransferase | L-serine + glyoxylate ⇌ glycine + 3-hydroxypyruvate | intracellular | 2.6.1.45 | CPR_1895 | -
MNXR4772_i: sarcosine:oxygen oxidoreductase (demethylating) | H2O + sarcosine + dioxygen ⇌ hydrogen peroxide + glycine + formaldehyde | intracellular | 1.5.3.1 | - | -
MNXR1363_i: L-serine hydro-lyase (adding homocysteine; L-cystathionine-forming) | H2O + L-cystathionine dizwitterion ⇌ homocysteine zwitterion + L-serine | intracellular | 4.2.1.22 | MetaCyc_GI76_181_MONOMER | -
MNXR949_i: Trimethylaminoacetate:L-homosysteine S-methyltransferase | homocysteine zwitterion + betaine ⇌ N,N-dimethylglycine zwitterion + L-methionine zwitterion | intracellular | 2.1.1.5 | CPR_1406 | -
MNXR4486_i: O-phospho-L-serine phosphohydrolase | H2O + O-phospho-L-serine ⇌ L-serine + phosphate | intracellular | 3.1.3.2, 3.1.3.26, 3.1.3.3, 3.1.3.8 | - | -
MNXR55550_i: S-aminomethyldihydrolipoylprotein:(6S)-tetrahydrofolate aminomethyltransferase (ammonia-forming) | NH4(+) + dihydrolipoylprotein + (6R)-5,10-methylenetetrahydrofolate ⇌ (6S)-5,6,7,8-tetrahydrofolate + S(8)-aminomethyldihydrolipoylprotein | intracellular | 2.1.2.10 | CPR_1895 | -
MNXR7024_i: Creatine amidinohydrolase | H2O + creatine zwitterion ⇌ urea + sarcosine | intracellular | 3.5.3.3 | MetaCyc_GI76_2523_MONOMER | -
MNXR32268_i: 3-Phosphoserine:2-oxoglutarate aminotransferase | 2-oxoglutarate + O-phospho-L-serine ⇌ 3-phospho-hydroxypyruvate + L-glutamate | intracellular | 2.6.1.52 | MetaCyc_GI76_66_MONOMER | -
MNXR4184_i: 3-Phospho-D-glycerate:NAD+ 2-oxidoreductase | H(+) + NADH(2-) + 3-phospho-hydroxypyruvate ⇌ 3-phospho-D-glycerate + NAD(+) | intracellular | 1.1.1.95 | CPR_0064 or MetaCyc_GI76_67_MONOMER | -
MNXR4195_i: 2-Phospho-D-glycerate 2,3-phosphomutase | 3-phospho-D-glycerate ⇌ 2-phospho-D-glycerate | intracellular | 5.4.2.1, 5.4.2.4 | CPR_0100 or CPR_1298 or MetaCyc_GI76_115_MONOMER or MetaCyc_GI76_1313_MONOMER | -
MNXR2756_i: ATP:(R)-glycerate 3-phosphotransferase | H(+) + 3-phospho-D-glycerate + ADP ⇌ D-glycerate + ATP | intracellular | 2.7.1.31 | CPR_0846 | -
MNXR5057_i: L-threonine:NAD+ oxidoreductase | 2 H(+) + NADH(2-) + L-2-amino-3-oxobutanoate ⇌ L-threonine zwitterion + NAD(+) | intracellular | 1.1.1.103 | - | -
MNXR5058_i: L-threonine ammonia-lyase (2-oxobutanoate-forming) | NH4(+) + 2-oxobutanoate ⇌ L-threonine zwitterion | intracellular | 4.3.1.19 | CPR_1181 or MetaCyc_GI76_1197_MONOMER | -
MNXR1358_i: L-cystathionine cysteine-lyase (deaminating; 2-oxobutanoate-forming) | H2O + L-cystathionine dizwitterion ⇌ NH4(+) + 2-oxobutanoate + L-cysteine zwitterion | intracellular | 4.4.1.1 | MetaCyc_GI76_180_MONOMER | -
MNXR314_i: aminoacetone:oxygen oxidoreductase(deaminating) | NH4(+) + hydrogen peroxide + methylglyoxal ⇌ ammonioacetone + H2O + dioxygen | intracellular | 1.4.3.21, 1.4.3.4 | - | -

Genes: CPR_0100, CPR_1298, MetaCyc_GI76_115_MONOMER, MetaCyc_GI76_1313_MONOMER, CPR_0846, CPR_0064, MetaCyc_GI76_67_MONOMER, CPR_1650, MetaCyc_GI76_1661_MONOMER, CPR_1895, MetaCyc_GI76_1906_MONOMER, CPR_1181, MetaCyc_GI76_1197_MONOMER, CPR_1871, MetaCyc_GI76_1882_MONOMER, CPR_1057, CPR_1058, CPR_2642, CPR_2643, MetaCyc_GI76_1073_MONOMER, MetaCyc_GI76_1074_MONOMER, MetaCyc_GI76_2659_MONOMER, MetaCyc_GI76_2660_MONOMER, CPR_1329, MetaCyc_GI76_1342_MONOMER, CPR_1406, MetaCyc_GI76_2523_MONOMER, MetaCyc_GI76_181_MONOMER, MetaCyc_GI76_66_MONOMER, MetaCyc_GI76_180_MONOMER